One subsystem of 1262696.0 (lanl/friendlyNets), a genome-scale metabolic model of Alistipes sp. CAG:514: 3 reactions and 3 genes.
The model file names no subsystems; reactions are grouped by the subsystem or pathway that their identifiers have in BiGG, VMH, KEGG or MetaCyc, so a group may be only a fragment of its pathway.

reaction | equation | compartment | EC | gene rule | PMID
ATP:thiamine diphosphotransferase | Thiamin + ATP → TPP + AMP + H+ | cytosol | 2.7.6.2 | CCX52286.1 | -
1-Deoxy-D-xylulose-5-phosphate pyruvate-lyase (carboxylating) | Pyruvate + H+ + Glyceraldehyde3-phosphate → CO2 + 1-deoxy-D-xylulose5-phosphate | cytosol | 2.2.1.7 | CCX52529.1 | -
ATP:thiamin-phosphate phosphotransferase | Thiamine phosphate + ATP + H+ → ADP + TPP | cytosol | 2.7.4.16 | CCX51566.1 | -

Subsystem: Thiamine metabolism